Retinol metabolism in Mycobacterium tuberculosis (strain ATCC 25177 / H37Ra)
Subsystem of Path2Models BMID000000140923, a genome-scale metabolic model of Mycobacterium tuberculosis (strain ATCC 25177 / H37Ra). It holds 3 reactions and 7 genes.
The model assigns no subsystems; reactions are grouped by the KEGG pathway of their KEGG reaction, so a group may be only a fragment of its pathway. Arrows are two-way because the pipeline did not curate directions.

- H(+) + NADH(2-) + retinal <=> all-trans-retinol + NAD(+) in the intracellular. retinol:NAD+ oxidoreductase (EC 1.1.1.1, 1.1.1.105), encoded by MRA_0170 or MRA_0771 or MRA_1542 or MRA_1873 or MRA_3118.
- H(+) + retinal + NADPH <=> all-trans-retinol + NADP(+) in the intracellular. retinol: NADP+ oxidoreductase (EC 1.1.1.-, 1.1.1.105, 1.1.1.300), encoded by MRA_0170 or MRA_0771 or MRA_1542 or MRA_1873 or MRA_3118.
- H2O + all-trans-retinyl palmitate <=> H(+) + palmitate + all-trans-retinol in the intracellular. retinyl-palmitate palmitohydrolase (EC 3.1.1.-, 3.1.1.1, 3.1.1.13, 3.1.1.21, 3.1.1.3, 3.1.1.64), encoded by MetaCyc_GJ8N_2126_MONOMER or MetaCyc_GJ8N_2594_MONOMER.

Genes: MRA_0170, MRA_0771, MRA_1542, MRA_1873, MRA_3118, MetaCyc_GJ8N_2126_MONOMER, MetaCyc_GJ8N_2594_MONOMER